Carbon metabolism - Mycobacterium stomatepiae
KEGG pathway msto01200
Organism: Mycobacterium stomatepiae (Prokaryotes > Bacteria > Actinomycetota > Mycobacterium)
Derived from the reference map by orthology, which does not show that the pathway is active here.
Class: Pathway map

[Pentose phosphate pathway (Pentose phosphate cycle) (module M00004, complete in this genome)]
(1) beta-D-Glucose 6-phosphate => D-Glucono-1,5-lactone 6-phosphate. beta-D-Glucose 6-phosphate + NADP+ <=> D-Glucono-1,5-lactone 6-phosphate + NADPH + H+ (R02736, EC 1.1.1.363, 1.1.1.49). Catalysed by glucose-6-phosphate 1-dehydrogenase: zwf (MSTO_05510), zwf2 (MSTO_12610), zwf1 (MSTO_51630). Alternatively: beta-D-Glucose 6-phosphate + NAD+ <=> D-Glucono-1,5-lactone 6-phosphate + NADH + H+ (R10907, EC 1.1.1.363). Catalysed by glucose-6-phosphate 1-dehydrogenase: zwf, zwf2, zwf1.
(2) D-Glucono-1,5-lactone 6-phosphate => 6-Phospho-D-gluconate. D-Glucono-1,5-lactone 6-phosphate + H2O <=> 6-Phospho-D-gluconate (R02035, EC 3.1.1.31). Catalysed by 6-phosphogluconolactonase: pgl (MSTO_12630).
(3) 6-Phospho-D-gluconate => D-Ribulose 5-phosphate. 6-Phospho-D-gluconate + NADP+ <=> D-Ribulose 5-phosphate + CO2 + NADPH + H+ (R01528, EC 1.1.1.44). Catalysed by 6-phosphogluconate dehydrogenase: gnd (MSTO_07480), gnd2 (MSTO_51640). Alternatively: 6-Phospho-D-gluconate + NAD+ <=> D-Ribulose 5-phosphate + CO2 + NADH + H+ (R10221, EC 1.1.1.343). Catalysed by 6-phosphogluconate dehydrogenase: gnd, gnd2.
(4) D-Ribulose 5-phosphate <=> D-Xylulose 5-phosphate (R01529, EC 5.1.3.1). Catalysed by ribulose-phosphate 3-epimerase: rpe (MSTO_12950), MSTO_20590.
(5) From the product of step 3: D-Ribulose 5-phosphate <=> D-Ribose 5-phosphate. D-Ribose 5-phosphate <=> D-Ribulose 5-phosphate (R01056, EC 5.3.1.6). Catalysed by ribose 5-phosphate isomerase B: rpiB (MSTO_56350).
(6) D-Ribose 5-phosphate + D-Xylulose 5-phosphate <=> Sedoheptulose 7-phosphate + D-Glyceraldehyde 3-phosphate. Sedoheptulose 7-phosphate + D-Glyceraldehyde 3-phosphate <=> D-Ribose 5-phosphate + D-Xylulose 5-phosphate (R01641, EC 2.2.1.1). Catalysed by transketolase: tkt_1 (MSTO_12590), tkt_2 (MSTO_20600).
(7) Sedoheptulose 7-phosphate + D-Glyceraldehyde 3-phosphate <=> D-Erythrose 4-phosphate + D-Fructose 6-phosphate (R08575, EC 2.2.1.2). Catalysed by transaldolase: tal (MSTO_12600).
(8) D-Erythrose 4-phosphate + D-Xylulose 5-phosphate <=> D-Fructose 6-phosphate + D-Glyceraldehyde 3-phosphate. D-Fructose 6-phosphate + D-Glyceraldehyde 3-phosphate <=> D-Erythrose 4-phosphate + D-Xylulose 5-phosphate (R01067, EC 2.2.1.1). Catalysed by transketolase: tkt_1, tkt_2.
(9) D-Fructose 6-phosphate <=> alpha-D-Glucose 6-phosphate. alpha-D-Glucose 6-phosphate <=> D-Fructose 6-phosphate (R13199, EC 5.3.1.9). Catalysed by glucose-6-phosphate isomerase: pgi (MSTO_49540).
(10) alpha-D-Glucose 6-phosphate <=> beta-D-Glucose 6-phosphate (R02739, EC 5.3.1.9). Catalysed by glucose-6-phosphate isomerase: pgi.

[Glycolysis (Embden-Meyerhof pathway), glucose => pyruvate (module M00001, complete in this genome)]
(1) alpha-D-Glucose => alpha-D-Glucose 6-phosphate. ATP + alpha-D-Glucose <=> ADP + alpha-D-Glucose 6-phosphate (R01786, EC 2.7.1.2). Catalysed by glucokinase: MSTO_29840. Alternatively: Polyphosphate + alpha-D-Glucose <=> Polyphosphate + alpha-D-Glucose 6-phosphate (R02189, EC 2.7.1.63). Catalysed by polyphosphate glucokinase: ppgK (MSTO_15720).
(2) alpha-D-Glucose 6-phosphate <=> D-Fructose 6-phosphate. Reaction R13199 (pgi), as in step 9 of module M00004.
(3) D-Fructose 6-phosphate => D-Fructose 1,6-bisphosphate. ATP + D-Fructose 6-phosphate <=> ADP + D-Fructose 1,6-bisphosphate (R00756, EC 2.7.1.11). Catalysed by 6-phosphofructokinase 2: pfkB (MSTO_04750); ATP-dependent phosphofructokinase / diphosphate-dependent phosphofructokinase: pfkA (MSTO_19080).
(4) D-Fructose 1,6-bisphosphate <=> Glycerone phosphate + D-Glyceraldehyde 3-phosphate (R01068, EC 4.1.2.13). Catalysed by fructose-bisphosphate aldolase, class I: fbaB (MSTO_20550), MSTO_38160; fructose-bisphosphate aldolase, class II: fba (MSTO_32960).
(5) Glycerone phosphate <=> D-Glyceraldehyde 3-phosphate. D-Glyceraldehyde 3-phosphate <=> Glycerone phosphate (R01015, EC 5.3.1.1). Catalysed by triosephosphate isomerase (TIM): tpiA (MSTO_12700).
(6) D-Glyceraldehyde 3-phosphate <=> 3-Phospho-D-glyceroyl phosphate. D-Glyceraldehyde 3-phosphate + Orthophosphate + NAD+ <=> 3-Phospho-D-glyceroyl phosphate + NADH + H+ (R01061, EC 1.2.1.12). Catalysed by glyceraldehyde 3-phosphate dehydrogenase (phosphorylating): MSTO_12720, MSTO_20350.
(7) 3-Phospho-D-glyceroyl phosphate <=> 3-Phospho-D-glycerate. ATP + 3-Phospho-D-glycerate <=> ADP + 3-Phospho-D-glyceroyl phosphate (R01512, EC 2.7.2.3). Catalysed by phosphoglycerate kinase: pgk (MSTO_12710).
(8) 3-Phospho-D-glycerate <=> 2-Phospho-D-glycerate. 2-Phospho-D-glycerate <=> 3-Phospho-D-glycerate (R01518, EC 5.4.2.11). Catalysed by 2,3-bisphosphoglycerate-dependent phosphoglycerate mutase: gpmA (MSTO_31570).
(9) 2-Phospho-D-glycerate <=> Phosphoenolpyruvate. 2-Phospho-D-glycerate <=> Phosphoenolpyruvate + H2O (R00658, EC 4.2.1.11). Catalysed by enolase 1/2/3: eno (MSTO_50750).
(10) Phosphoenolpyruvate => Pyruvate. ATP + Pyruvate <=> ADP + Phosphoenolpyruvate (R00200, EC 2.7.1.40). Catalysed by pyruvate kinase: pykA (MSTO_10910), pyk (MSTO_16840).

[Citrate cycle (TCA cycle, Krebs cycle) (module M00009, complete in this genome)]
(1) Acetyl-CoA + Oxaloacetate <=> Citrate. Citrate + CoA <=> Acetyl-CoA + H2O + Oxaloacetate (R00351, EC 2.3.3.1, 2.3.3.5). Catalysed by citrate synthase: citA (MSTO_48730), gltA2 (MSTO_48750); 2-methylcitrate synthase: prpc (MSTO_51770).
(2) Citrate => Isocitrate. Citrate <=> cis-Aconitate + H2O (R01325, EC 4.2.1.3). Catalysed by aconitate hydratase A / 2-methylisocitrate dehydratase: acn (MSTO_12320). Then: Isocitrate <=> cis-Aconitate + H2O (R01900, EC 4.2.1.3). Catalysed by aconitate hydratase A / 2-methylisocitrate dehydratase: acn. Alternatively: Citrate <=> Isocitrate (R01324, EC 4.2.1.3). Catalysed by aconitate hydratase A / 2-methylisocitrate dehydratase: acn.
(3) Isocitrate => 2-Oxoglutarate. Isocitrate + NADP+ <=> Oxalosuccinate + NADPH + H+ (R01899, EC 1.1.1.42). Catalysed by isocitrate dehydrogenase: icd (MSTO_26890), icd2 (MSTO_26900). Then: Oxalosuccinate <=> 2-Oxoglutarate + CO2 (R00268, EC 1.1.1.42). Catalysed by isocitrate dehydrogenase: icd, icd2. Alternatively: Isocitrate + NADP+ <=> 2-Oxoglutarate + CO2 + NADPH + H+ (R00267, EC 1.1.1.42). Catalysed by isocitrate dehydrogenase: icd, icd2.
(4) 2-Oxoglutarate + Enzyme N6-(lipoyl)lysine => [Dihydrolipoyllysine-residue succinyltransferase] S-succinyldihydrolipoyllysine. 2-Oxoglutarate + Thiamin diphosphate <=> 3-Carboxy-1-hydroxypropyl-ThPP + CO2 (R00621, EC 1.2.4.2). Catalysed by multifunctional 2-oxoglutarate metabolism enzyme: kgd (MSTO_53060). Then: 3-Carboxy-1-hydroxypropyl-ThPP + Enzyme N6-(lipoyl)lysine <=> [Dihydrolipoyllysine-residue succinyltransferase] S-succinyldihydrolipoyllysine + Thiamin diphosphate (R03316, EC 1.2.4.2). Catalysed by multifunctional 2-oxoglutarate metabolism enzyme: kgd. Alternatively: 2-Oxoglutarate + Enzyme N6-(lipoyl)lysine <=> [Dihydrolipoyllysine-residue succinyltransferase] S-succinyldihydrolipoyllysine + CO2 (R01700, EC 1.2.4.2). Catalysed by multifunctional 2-oxoglutarate metabolism enzyme: kgd.
(5) [Dihydrolipoyllysine-residue succinyltransferase] S-succinyldihydrolipoyllysine => Succinyl-CoA + Enzyme N6-(dihydrolipoyl)lysine. Succinyl-CoA + Enzyme N6-(dihydrolipoyl)lysine <=> CoA + [Dihydrolipoyllysine-residue succinyltransferase] S-succinyldihydrolipoyllysine (R02570, EC 2.3.1.61). Catalysed by multifunctional 2-oxoglutarate metabolism enzyme: kgd.
(6) Enzyme N6-(dihydrolipoyl)lysine => Enzyme N6-(lipoyl)lysine. Enzyme N6-(dihydrolipoyl)lysine + NAD+ <=> Enzyme N6-(lipoyl)lysine + NADH + H+ (R07618, EC 1.8.1.4). Catalysed by dihydrolipoyl dehydrogenase: lpd (MSTO_31820).
* Alternative to steps 4-5: 2-Oxoglutarate <=> Succinyl-CoA. 2 Reduced ferredoxin + Succinyl-CoA + CO2 + 2 H+ <=> 2 Oxidized ferredoxin + 2-Oxoglutarate + CoA (R01197, EC 1.2.7.11, 1.2.7.3). Catalysed by 2-oxoglutarate/2-oxoacid ferredoxin oxidoreductase subunit alpha: korA (MSTO_56440); 2-oxoglutarate/2-oxoacid ferredoxin oxidoreductase subunit beta: MSTO_56450.
(7) Succinyl-CoA <=> Succinate. ATP + Succinate + CoA <=> ADP + Orthophosphate + Succinyl-CoA (R00405, EC 6.2.1.5). Catalysed by succinyl-CoA synthetase alpha subunit: sucD (MSTO_49600); succinyl-CoA synthetase beta subunit: sucC (MSTO_49590).
(8) Succinate <=> Fumarate. Quinone + Succinate <=> Hydroquinone + Fumarate (R02164, EC 1.3.5.1). Catalysed by succinate dehydrogenase flavoprotein subunit: sdhA (MSTO_26630), MSTO_34470; succinate dehydrogenase iron-sulfur subunit: sdhB (MSTO_26650), MSTO_34480; succinate dehydrogenase cytochrome b subunit: MSTO_26610; succinate dehydrogenase membrane anchor subunit: sdhD (MSTO_26620).
(9) Fumarate <=> (S)-Malate. (S)-Malate <=> Fumarate + H2O (R01082, EC 4.2.1.2). Catalysed by fumarate hydratase, class II: fumC (MSTO_51360).
(10) (S)-Malate => Oxaloacetate. (S)-Malate + NAD+ <=> Oxaloacetate + NADH + H+ (R00342, EC 1.1.1.37). Catalysed by malate dehydrogenase: mdh (MSTO_52940). Alternatively: (S)-Malate + Quinone <=> Oxaloacetate + Hydroquinone (R00361, EC 1.1.5.4). Catalysed by malate dehydrogenase (quinone): mqo (MSTO_17170).

[Methylcitrate cycle (module M00982, complete in this genome)]
(1) Oxaloacetate + Propanoyl-CoA <=> 2-Methylcitrate. 2-Methylcitrate + CoA <=> Propanoyl-CoA + Oxaloacetate + H2O (R00931, EC 2.3.3.5). Catalysed by 2-methylcitrate synthase: prpc.
(2) 2-Methylcitrate => 2-Methyl-trans-aconitate. Reaction R11263. No gene is listed for this step.
(3) 2-Methyl-trans-aconitate => (Z)-But-2-ene-1,2,3-tricarboxylate. Reaction R11264. No gene is listed for this step.
* Alternative to steps 2-3: 2-Methylcitrate => (Z)-But-2-ene-1,2,3-tricarboxylate. 2-Methylcitrate <=> (Z)-But-2-ene-1,2,3-tricarboxylate + H2O (R04424, EC 4.2.1.79). Catalysed by 2-methylcitrate dehydratase: MSTO_37440, prpD (MSTO_51750).
(4) (Z)-But-2-ene-1,2,3-tricarboxylate <=> (2S,3R)-3-Hydroxybutane-1,2,3-tricarboxylate. (2S,3R)-3-Hydroxybutane-1,2,3-tricarboxylate <=> (Z)-But-2-ene-1,2,3-tricarboxylate + H2O (R04425, EC 4.2.1.99). Catalysed by aconitate hydratase A / 2-methylisocitrate dehydratase: acn.
(5) (2S,3R)-3-Hydroxybutane-1,2,3-tricarboxylate <=> Succinate. (2S,3R)-3-Hydroxybutane-1,2,3-tricarboxylate <=> Pyruvate + Succinate (R00409, EC 4.1.3.30). Catalysed by isocitrate/methylisocitrate lyase: aceA_1 (MSTO_06430), aceA_2 (MSTO_31770); methylisocitrate lyase: prpB (MSTO_51760).
(6) Succinate <=> Fumarate. Reaction R02164 (sdhA, MSTO_34470, sdhB, MSTO_34480, MSTO_26610, sdhD), as in step 8 of module M00009.
(7) Fumarate <=> (S)-Malate. Reaction R01082 (fumC), as in step 9 of module M00009.
(8) (S)-Malate => Oxaloacetate. Reaction R00342 (mdh), as in step 10 of module M00009. Alternatively: Reaction R00361 (mqo), as in step 10 of module M00009.

[Glyoxylate cycle (module M00012, complete in this genome)]
(1) Acetyl-CoA + Oxaloacetate <=> Citrate. Reaction R00351 (citA, gltA2, prpc), as in step 1 of module M00009.
(2) Citrate => cis-Aconitate. Reaction R01325 (acn), as in step 2 of module M00009.
(3) cis-Aconitate => Isocitrate. Reaction R01900 (acn), as in step 2 of module M00009.
(4) Isocitrate => Glyoxylate. Isocitrate <=> Succinate + Glyoxylate (R00479, EC 4.1.3.1). Catalysed by isocitrate/methylisocitrate lyase: aceA_1, aceA_2.
(5) Acetyl-CoA + Glyoxylate <=> (S)-Malate. (S)-Malate + CoA <=> Acetyl-CoA + H2O + Glyoxylate (R00472, EC 2.3.3.9). Catalysed by malate synthase: glcB (MSTO_07520).
(6) (S)-Malate <=> Oxaloacetate. Reaction R00342 (mdh), as in step 10 of module M00009.

[Glycine cleavage system (module M00621, complete in this genome)]
(1) Glycine + Lipoylprotein <=> [Protein]-S8-aminomethyldihydrolipoyllysine + CO2 (R03425, EC 1.4.4.2). Catalysed by glycine cleavage system P protein (glycine dehydrogenase): gcvP (MSTO_07650).
(2) [Protein]-S8-aminomethyldihydrolipoyllysine + Tetrahydrofolate <=> Dihydrolipoylprotein + 5,10-Methylenetetrahydrofolate + Ammonia (R04125, EC 2.1.2.10). Catalysed by glycine cleavage system T protein (aminomethyltransferase): gcvT (MSTO_01850).
(3) Dihydrolipoylprotein => Lipoylprotein. Dihydrolipoylprotein + NAD+ <=> Lipoylprotein + NADH + H+ (R03815, EC 1.8.1.4). Catalysed by dihydrolipoyl dehydrogenase: lpd.
(4) From the substrate of step 2: Glycine + Tetrahydrofolate => Ammonia + 5,10-Methylenetetrahydrofolate. Glycine + Tetrahydrofolate + NAD+ <=> 5,10-Methylenetetrahydrofolate + Ammonia + CO2 + NADH + H+ (R01221, EC 1.4.1.27). Catalysed by glycine cleavage system P protein (glycine dehydrogenase): gcvP; dihydrolipoyl dehydrogenase: lpd; glycine cleavage system T protein (aminomethyltransferase): gcvT; glycine cleavage system H protein: gcvH (MSTO_07710).

[Serine biosynthesis, glycerate-3P => serine (module M00020, complete in this genome)]
(1) 3-Phospho-D-glycerate => 3-Phosphonooxypyruvate. 3-Phospho-D-glycerate + NAD+ <=> 3-Phosphonooxypyruvate + NADH + H+ (R01513, EC 1.1.1.95). Catalysed by D-3-phosphoglycerate dehydrogenase / 2-oxoglutarate reductase: serA_1 (MSTO_18930), serA2 (MSTO_28510).
(2) 3-Phosphonooxypyruvate => O-Phospho-L-serine. O-Phospho-L-serine + 2-Oxoglutarate <=> 3-Phosphonooxypyruvate + L-Glutamate (R04173, EC 2.6.1.52). Catalysed by phosphoserine aminotransferase: serC (MSTO_48690).
(3) O-Phospho-L-serine => L-Serine. O-Phospho-L-serine + H2O <=> L-Serine + Orthophosphate (R00582, EC 3.1.3.3). Catalysed by phosphoserine phosphatase: serB2 (MSTO_19530).

[Propanoyl-CoA metabolism, propanoyl-CoA => succinyl-CoA (module M00741, complete in this genome)]
(1) Propanoyl-CoA => (S)-Methylmalonyl-CoA. ATP + Propanoyl-CoA + HCO3- <=> ADP + Orthophosphate + (S)-Methylmalonyl-CoA (R01859, EC 6.4.1.3). Catalysed by acetyl-CoA/propionyl-CoA/long-chain acyl-CoA carboxylase, biotin carboxylase, biotin carboxyl carrier protein: MSTO_26140; acetyl-CoA/propionyl-CoA carboxylase carboxyl transferase subunit: accD6 (MSTO_01100); propionyl-CoA/long-chain acyl-CoA carboxylase carboxyl transferase subunit: accD5 (MSTO_26080); acyl-CoA carboxylase epsilon subunit: MSTO_26090.
(2) (S)-Methylmalonyl-CoA => (R)-Methylmalonyl-CoA. (R)-Methylmalonyl-CoA <=> (S)-Methylmalonyl-CoA (R02765, EC 5.1.99.1). Catalysed by methylmalonyl-CoA/ethylmalonyl-CoA epimerase: MSTO_54460.
(3) (R)-Methylmalonyl-CoA <=> Succinyl-CoA (R00833, EC 5.4.99.2). Catalysed by methylmalonyl-CoA mutase: mutB (MSTO_12130), mutA (MSTO_12140); methylmalonyl-CoA mutase, N-terminal domain: MSTO_46910; methylmalonyl-CoA mutase, C-terminal domain: MSTO_46920.

[Cysteine biosynthesis, serine => cysteine (module M00021, complete in this genome)]
(1) L-Serine => O-Acetyl-L-serine. L-Serine + Acetyl-CoA <=> O-Acetyl-L-serine + CoA (R00586, EC 2.3.1.30). Catalysed by serine O-acetyltransferase: MSTO_50450, cysE (MSTO_57940).
(2) O-Acetyl-L-serine + Hydrogen sulfide => L-Cysteine. O-Acetyl-L-serine + Hydrogen sulfide <=> L-Cysteine + Acetate (R00897, EC 2.5.1.47). Catalysed by cysteine synthase: MSTO_43420, cysK (MSTO_57950).

[Phosphate acetyltransferase-acetate kinase pathway, acetyl-CoA => acetate (module M00579, complete in this genome)]
(1) Acetyl-CoA <=> Acetyl phosphate. Acetyl-CoA + Orthophosphate <=> CoA + Acetyl phosphate (R00230, EC 2.3.1.8). Catalysed by phosphate acetyltransferase: pta (MSTO_32690).
(2) Acetyl phosphate <=> Acetate. ATP + Acetate <=> ADP + Acetyl phosphate (R00315, EC 2.7.2.1). Catalysed by acetate kinase: ackA (MSTO_32680).

[Reductive pentose phosphate cycle (Calvin cycle) (module M00165, partly present)]
(1) CO2 + D-Ribulose 1,5-bisphosphate => 3-Phospho-D-glycerate. D-Ribulose 1,5-bisphosphate + CO2 + H2O <=> 2 3-Phospho-D-glycerate (R00024, EC 4.1.1.39). Catalysed by ribulose-bisphosphate carboxylase large chain: cbbL (MSTO_20540); ribulose-bisphosphate carboxylase small chain: MSTO_20530.
(2) 3-Phospho-D-glycerate <=> 3-Phospho-D-glyceroyl phosphate. Reaction R01512 (pgk), as in step 7 of module M00001.
(3) 3-Phospho-D-glyceroyl phosphate <=> D-Glyceraldehyde 3-phosphate. Reaction R01061 (MSTO_12720, MSTO_20350), as in step 6 of module M00001.
(4) D-Glyceraldehyde 3-phosphate <=> Glycerone phosphate. Reaction R01015 (tpiA), as in step 5 of module M00001.
(5) D-Glyceraldehyde 3-phosphate + Glycerone phosphate <=> D-Fructose 1,6-bisphosphate. Reaction R01068 (fbaB, MSTO_38160, fba), as in step 4 of module M00001.
(6) D-Fructose 1,6-bisphosphate => D-Fructose 6-phosphate. D-Fructose 1,6-bisphosphate + H2O <=> D-Fructose 6-phosphate + Orthophosphate (R00762, EC 3.1.3.11). Catalysed by fructose-1,6-bisphosphatase I / sedoheptulose-1,7-bisphosphatase: fbp (MSTO_20370); fructose-1,6-bisphosphatase II: glpX (MSTO_51370).
(7) D-Fructose 6-phosphate + D-Glyceraldehyde 3-phosphate <=> D-Erythrose 4-phosphate + D-Xylulose 5-phosphate. Reaction R01067 (tkt_1, tkt_2), as in step 8 of module M00004.
(8) D-Erythrose 4-phosphate + Glycerone phosphate => Sedoheptulose 1,7-bisphosphate. Sedoheptulose 1,7-bisphosphate <=> Glycerone phosphate + D-Erythrose 4-phosphate (R01829, EC 4.1.2.13). Catalysed by fructose-bisphosphate aldolase, class I: fbaB, MSTO_38160; fructose-bisphosphate aldolase, class II: fba.
(9) From the product of step 7: D-Erythrose 4-phosphate + D-Fructose 6-phosphate <=> Sedoheptulose 7-phosphate + D-Glyceraldehyde 3-phosphate. Reaction R08575 (tal), as in step 7 of module M00004.
(10) From the product of step 8: Sedoheptulose 1,7-bisphosphate => Sedoheptulose 7-phosphate. Sedoheptulose 1,7-bisphosphate + H2O <=> Sedoheptulose 7-phosphate + Orthophosphate (R01845, EC 3.1.3.11, 3.1.3.37). Catalysed by fructose-1,6-bisphosphatase I / sedoheptulose-1,7-bisphosphatase: fbp.
(11) Sedoheptulose 7-phosphate + D-Glyceraldehyde 3-phosphate <=> D-Ribose 5-phosphate + D-Xylulose 5-phosphate. Reaction R01641 (tkt_1, tkt_2), as in step 6 of module M00004.
(12) D-Ribose 5-phosphate <=> D-Ribulose 5-phosphate. Reaction R01056 (rpiB), as in step 5 of module M00004.
(13) From the product of step 11: D-Xylulose 5-phosphate <=> D-Ribulose 5-phosphate. Reaction R01529 (rpe, MSTO_20590), as in step 4 of module M00004.
(14) D-Ribulose 5-phosphate => D-Ribulose 1,5-bisphosphate. Reaction R01523. No gene is listed for this step.

[Reductive citrate cycle (Arnon-Buchanan cycle) (module M00173, partly present)]
(1) Acetyl-CoA <=> Pyruvate. 2 Reduced ferredoxin + Acetyl-CoA + CO2 + 2 H+ <=> 2 Oxidized ferredoxin + Pyruvate + CoA (R01196, EC 1.2.7.1, 1.2.7.11). Catalysed by pyruvate ferredoxin oxidoreductase gamma subunit: MSTO_36520; 2-oxoglutarate/2-oxoacid ferredoxin oxidoreductase subunit alpha: korA; 2-oxoglutarate/2-oxoacid ferredoxin oxidoreductase subunit beta: MSTO_56450.
(2) Pyruvate => Phosphoenolpyruvate. ATP + Pyruvate + H2O <=> AMP + Phosphoenolpyruvate + Orthophosphate (R00199, EC 2.7.9.2). Catalysed by pyruvate, water dikinase: MSTO_04860, MSTO_60260. Alternatively: ATP + Pyruvate + Orthophosphate <=> AMP + Phosphoenolpyruvate + Diphosphate (R00206, EC 2.7.9.1). Catalysed by pyruvate, orthophosphate dikinase: ppdK (MSTO_59770).
(3) Phosphoenolpyruvate => Oxaloacetate. Orthophosphate + Oxaloacetate <=> H2O + Phosphoenolpyruvate + CO2 (R00345, EC 4.1.1.31). Catalysed by phosphoenolpyruvate carboxylase: ppc (MSTO_12680).
* Alternative to steps 2-3: Pyruvate => Oxaloacetate. ATP + Pyruvate + HCO3- <=> ADP + Orthophosphate + Oxaloacetate (R00344, EC 6.4.1.1). Catalysed by pyruvate carboxylase subunit A: MSTO_23940.
(4) Oxaloacetate <=> (S)-Malate. Reaction R00342 (mdh), as in step 10 of module M00009.
(5) (S)-Malate <=> Fumarate. Reaction R01082 (fumC), as in step 9 of module M00009.
(6) Fumarate <=> Succinate. Reaction R02164 (sdhA, MSTO_34470, sdhB, MSTO_34480, MSTO_26610, sdhD), as in step 8 of module M00009.
(7) Succinate <=> Succinyl-CoA. Reaction R00405 (sucD, sucC), as in step 7 of module M00009.
(8) Succinyl-CoA <=> 2-Oxoglutarate. Reaction R01197 (korA, MSTO_56450), as in the alternative to steps 4-5 of module M00009.
(9) 2-Oxoglutarate <=> Isocitrate. Reaction R00267 (icd, icd2), as in step 3 of module M00009.
(10) Isocitrate => cis-Aconitate. Reaction R01900 (acn), as in step 2 of module M00009.
(11) cis-Aconitate => Citrate. Reaction R01325 (acn), as in step 2 of module M00009.
(12) Citrate => (3S)-Citryl-CoA. Reaction R01322. No gene is listed for this step.
(13) (3S)-Citryl-CoA => Oxaloacetate + Acetyl-CoA. Reaction R00354. No gene is listed for this step.

[Further reactions]
* Acetyl-CoA => Malonyl-CoA. ATP + Acetyl-CoA + HCO3- <=> ADP + Orthophosphate + Malonyl-CoA (R00742, EC 6.4.1.2). Catalysed by acetyl-CoA carboxylase biotin carboxyl carrier protein: MSTO_25080; acetyl-CoA/propionyl-CoA/long-chain acyl-CoA carboxylase, biotin carboxylase, biotin carboxyl carrier protein: MSTO_26140; acetyl-CoA/propionyl-CoA carboxylase carboxyl transferase subunit: accD6.
* 3-Hydroxypropionyl-CoA => Propenoyl-CoA. 3-Hydroxypropionyl-CoA <=> Propenoyl-CoA + H2O (R03045, EC 4.2.1.17). Catalysed by 3-hydroxyacyl-CoA dehydrogenase / enoyl-CoA hydratase / 3-hydroxybutyryl-CoA epimerase: fadB (MSTO_48200).
* 2-Methylfumaryl-CoA <=> 3-Methylfumaryl-CoA (R09283, EC 5.4.1.3). Catalysed by 2-methylfumaryl-CoA isomerase: MSTO_54780.
* Crotonoyl-CoA <=> (S)-3-Hydroxybutanoyl-CoA. (S)-3-Hydroxybutanoyl-CoA <=> Crotonoyl-CoA + H2O (R03026, EC 4.2.1.150, 4.2.1.17). Catalysed by short-chain-enoyl-CoA hydratase: MSTO_45600; 3-hydroxyacyl-CoA dehydrogenase / enoyl-CoA hydratase / 3-hydroxybutyryl-CoA epimerase: fadB.
* (S)-3-Hydroxybutanoyl-CoA <=> Acetoacetyl-CoA. (S)-3-Hydroxybutanoyl-CoA + NAD+ <=> Acetoacetyl-CoA + NADH + H+ (R01975, EC 1.1.1.35). Catalysed by 3-hydroxyacyl-CoA dehydrogenase / enoyl-CoA hydratase / 3-hydroxybutyryl-CoA epimerase: fadB.
* Acetoacetyl-CoA <=> Acetyl-CoA. 2 Acetyl-CoA <=> CoA + Acetoacetyl-CoA (R00238, EC 2.3.1.9). Catalysed by acetyl-CoA C-acetyltransferase: MSTO_00200, MSTO_07220, MSTO_20050, fadA2 (MSTO_34520), ltp3 (MSTO_45120), fadA (MSTO_48190), MSTO_49050, MSTO_49610, fadA3 (MSTO_51110), MSTO_52020, fadA4 (MSTO_54470), MSTO_54770, MSTO_55060, MSTO_59610, MSTO_59630, MSTO_60440, MSTO_60450, MSTO_60970.
* (2S)-Ethylmalonyl-CoA <=> (2R)-Ethylmalonyl-CoA (R09979, EC 5.1.99.1). Catalysed by methylmalonyl-CoA/ethylmalonyl-CoA epimerase: MSTO_54460.
* D-Ribulose 1,5-bisphosphate => 2-Phosphoglycolate + 3-Phospho-D-glycerate. D-Ribulose 1,5-bisphosphate + Oxygen <=> 3-Phospho-D-glycerate + 2-Phosphoglycolate (R03140, EC 4.1.1.39). Catalysed by ribulose-bisphosphate carboxylase large chain: cbbL; ribulose-bisphosphate carboxylase small chain: MSTO_20530.
* Hydrogen peroxide => Oxygen. 2 Hydrogen peroxide <=> Oxygen + 2 H2O (R00009, EC 1.11.1.6). Catalysed by catalase: srpA (MSTO_14880), MSTO_38010, MSTO_42880, katA (MSTO_42890).
* Glycine => L-Serine. 5,10-Methylenetetrahydrofolate + Glycine + H2O <=> Tetrahydrofolate + L-Serine (R00945, EC 2.1.2.1). Catalysed by glycine hydroxymethyltransferase: glyA (MSTO_24100), glyA1 (MSTO_51320).
* Acetate => Acetyl-CoA. ATP + Acetate + CoA <=> AMP + Diphosphate + Acetyl-CoA (R00235, EC 6.2.1.1). Catalysed by acetyl-CoA synthetase: acsA_1 (MSTO_04680), acsA_2 (MSTO_43600).
* 10-Formyltetrahydrofolate => 5,10-Methenyltetrahydrofolate. 5,10-Methenyltetrahydrofolate + H2O <=> 10-Formyltetrahydrofolate + H+ (R01655, EC 3.5.4.9). Catalysed by methylenetetrahydrofolate dehydrogenase (NADP+) / methenyltetrahydrofolate cyclohydrolase: folD (MSTO_27040).
* 5,10-Methenyltetrahydrofolate => 5,10-Methylenetetrahydrofolate. 5,10-Methylenetetrahydrofolate + NADP+ <=> 5,10-Methenyltetrahydrofolate + NADPH (R01220, EC 1.5.1.5). Catalysed by methylenetetrahydrofolate dehydrogenase (NADP+) / methenyltetrahydrofolate cyclohydrolase: folD.
* 5,10-Methylenetetrahydrofolate => 5-Methyltetrahydrofolate. 5-Methyltetrahydrofolate + NAD+ <=> 5,10-Methylenetetrahydrofolate + NADH + H+ (R07168, EC 1.5.1.54). Catalysed by methylenetetrahydrofolate reductase (NADH): metF (MSTO_24150).
* Propanoyl-CoA => Propenoyl-CoA. Propanoyl-CoA + Oxygen <=> Propenoyl-CoA + Hydrogen peroxide (R12356, EC 1.3.3.6). Catalysed by acyl-CoA oxidase: MSTO_58200.
* 3-Oxopropanoate => Acetyl-CoA. 3-Oxopropanoate + CoA + NAD+ <=> Acetyl-CoA + CO2 + NADH + H+ (R00705, EC 1.2.1.18, 1.2.1.27). Catalysed by malonate-semialdehyde dehydrogenase (acetylating) / methylmalonate-semialdehyde dehydrogenase: mmsA_1 (MSTO_28310), mmsA_2 (MSTO_29890).
* 3-Oxopropanoate => Acetyl-CoA. 3-Oxopropanoate + CoA + NADP+ <=> Acetyl-CoA + CO2 + NADPH + H+ (R00706, EC 1.2.1.18). Catalysed by malonate-semialdehyde dehydrogenase (acetylating) / methylmalonate-semialdehyde dehydrogenase: mmsA_1, mmsA_2.
* D-Ribose 5-phosphate <=> 5-Phospho-alpha-D-ribose 1-diphosphate. ATP + D-Ribose 5-phosphate <=> AMP + 5-Phospho-alpha-D-ribose 1-diphosphate (R01049, EC 2.7.6.1). Catalysed by ribose-phosphate pyrophosphokinase: prs (MSTO_50680).
* Pyruvate => Acetyl-CoA. Pyruvate + CoA + NAD+ <=> Acetyl-CoA + CO2 + NADH + H+ (R00209, EC 1.2.1.104). Catalysed by pyruvate dehydrogenase E1 component subunit alpha: pdhA (MSTO_04670); pyruvate dehydrogenase E1 component subunit beta: acoB (MSTO_04660); pyruvate dehydrogenase E1 component: aceE (MSTO_01160); dihydrolipoyl dehydrogenase: lpd; pyruvate dehydrogenase E2 component (dihydrolipoyllysine-residue acetyltransferase): MSTO_01800, MSTO_04640.
* Butanoyl-CoA => Crotonoyl-CoA. Butanoyl-CoA + FAD <=> FADH2 + Crotonoyl-CoA (R01175, EC 1.3.3.6). Catalysed by acyl-CoA oxidase: MSTO_58200.
* (S)-3-Hydroxybutanoyl-CoA <=> Acetoacetyl-CoA. (S)-3-Hydroxybutanoyl-CoA + NADP+ <=> Acetoacetyl-CoA + NADPH + H+ (R01976, EC 1.1.1.157). Catalysed by 3-hydroxybutyryl-CoA dehydrogenase: MSTO_25250, fadB2 (MSTO_31760).
* 2-Oxoglutarate => Succinyl-CoA. 2-Oxoglutarate + CoA + NAD+ <=> Succinyl-CoA + CO2 + NADH + H+ (R08549, EC 1.2.1.105). Catalysed by dihydrolipoyl dehydrogenase: lpd; multifunctional 2-oxoglutarate metabolism enzyme: kgd.
* alpha-D-Glucose 6-phosphate <=> beta-D-Fructose 6-phosphate (R02740, EC 5.3.1.9). Catalysed by glucose-6-phosphate isomerase: pgi.
* L-Serine => Ammonia + Pyruvate. L-Serine <=> Pyruvate + Ammonia (R00220, EC 4.3.1.17, 4.3.1.19). Catalysed by L-serine dehydratase: sdaA (MSTO_24200); threonine dehydratase: ilvA (MSTO_11390).
* Formate => CO2. Formate + NAD+ <=> H+ + CO2 + NADH (R00519, EC 1.17.1.9). Catalysed by formate dehydrogenase: MSTO_16890, MSTO_16900, MSTO_34670; formate dehydrogenase major subunit: MSTO_38140; formate dehydrogenase iron-sulfur subunit: MSTO_38130.
* D-Gluconic acid => 6-Phospho-D-gluconate. ATP + D-Gluconic acid <=> ADP + 6-Phospho-D-gluconate (R01737, EC 2.7.1.12). Catalysed by gluconokinase: aroK_1 (MSTO_03800).
* Formaldehyde => Formate. S-(Hydroxymethyl)glutathione + NAD+ <=> S-Formylglutathione + NADH + H+ (R06983, EC 1.1.1.284). Catalysed by S-(hydroxymethyl)glutathione dehydrogenase / alcohol dehydrogenase: adhB (MSTO_45790).
* D-Glucono-1,5-lactone => D-Gluconic acid. D-Glucono-1,5-lactone + H2O <=> D-Gluconic acid (R01519, EC 3.1.1.17). Catalysed by gluconolactonase: MSTO_21730, MSTO_22180.

[Modules complete in this genome]
* Serine biosynthesis, glycerate-3P => serine (M00020)
* Cysteine biosynthesis, serine => cysteine (M00021)
* Citrate cycle, first carbon oxidation, oxaloacetate => 2-oxoglutarate (M00010)
* Citrate cycle, second carbon oxidation, 2-oxoglutarate => oxaloacetate (M00011)
* Glyoxylate cycle (M00012)
* Glycolysis, core module involving three-carbon compounds (M00002)
* Pentose phosphate pathway (Pentose phosphate cycle) (M00004)
* PRPP biosynthesis, ribose-5P => PRPP (M00005)
* Pentose phosphate pathway, oxidative phase, glucose-6P => ribulose-5P (M00006)
* Glycolysis (Embden-Meyerhof pathway), glucose => pyruvate (M00001)
* Pentose phosphate pathway, non-oxidative phase, fructose-6P => ribose-5P (M00007)
* Citrate cycle (TCA cycle, Krebs cycle) (M00009)
* Propanoyl-CoA metabolism, propanoyl-CoA => succinyl-CoA (M00741)
* Glycine cleavage system (M00621)
* Phosphate acetyltransferase-acetate kinase pathway, acetyl-CoA => acetate (M00579)
* CAM (Crassulacean acid metabolism), dark (M00168)
* Pyruvate oxidation, pyruvate => acetyl-CoA (M00307)
* Methylcitrate cycle (M00982)
